anaerobic energy metabolism (invertebrates, cytosol) in an organism or community that the file does not name
Subsystem of UTI89 (PaulineGHG/aucomana), a genome-scale metabolic model of an organism or community that the file does not name. It holds 4 reactions and 14 genes.

- L-alanine <-> D-alanine in the cytosol. alanine racemase 1, encoded by (UTI89_C4626) or (UTI89_C1376) or (UTI89_C1810).
- L-aspartate + 2-oxoglutarate <-> oxaloacetate + L-glutamate in the cytosol. putative aminotransferase, encoded by (UTI89_C1658) or (UTI89_C2711) or (UTI89_C2572) or (UTI89_C1000).
- (S)-malate + NAD+ <-> oxaloacetate + NADH + H+ in the cytosol. malate dehydrogenase, encoded by (UTI89_C3667) or (UTI89_C1697) or (UTI89_C0804) or (UTI89_C4117) or (UTI89_C2490).
- H+ + phosphoenolpyruvate + ADP -> pyruvate + ATP in the cytosol. pyruvate kinase I, encoded by (UTI89_C2058) or (UTI89_C1868).